AGORA2 Enterococcus faecium UAA430: Aminosugar metabolism
Organism: Enterococcus faecium UAA430
12 reactions and 13 genes.

reaction | equation | compartment | EC | gene rule | PMID
ACGAMK: N-Acetylglucosamine Kinase | N-acetyl-D-glucosamine + ATP => N-acetyl-D-glucosamine 6-phosphate(2-) + ADP + H+ | cytosol | 2.7.1.59 | - | -
AGDC: N-Acetylglucosamine-6-Phosphate Deacetylase | N-acetyl-D-glucosamine 6-phosphate(2-) + H2O => Acetate + D-Glucosamine 6-phosphate | cytosol | 3.5.1.25 | UIW_RS11030 | -
G6PDA: Glucosamine-6-Phosphate Deaminase | D-Glucosamine 6-phosphate + H2O => D-Fructose 6-phosphate + Ammonium | cytosol | 3.5.99.6 | UIW_RS15505 | -
GF6PTA: Glutamine-Fructose-6-Phosphate Transaminase | D-Fructose 6-phosphate + L-glutamine => D-Glucosamine 6-phosphate + L-glutamate | cytosol | 2.6.1.16 | 1158638.3.1143.peg | -
AMANAPEr: N-acetylmannosamine 6-phosphate epimerase | N-acetyl-D-mannosamine 6-phosphate(2-) <=> N-acetyl-D-glucosamine 6-phosphate(2-) | cytosol | 5.1.3.9 | UIW_RS09690 | -
UAGDP: UDP-N-Acetylglucosamine Diphosphorylase | N-Acetyl-D-glucosamine 1-phosphate + H+ + UTP => Diphosphate + UDP-N-acetyl-alpha-D-glucosamine(2-) | cytosol | 2.7.7.23 | 1158638.3.542_5_4.peg | -
UAG2E: UDP-N-acetylglucosamine 2-epimerase | UDP-N-acetyl-alpha-D-glucosamine(2-) <=> UDP-N-acetyl-D-mannosamine | cytosol | 5.1.3.14 | UIW_RS12675 or UIW_RS12710 | -
UACMAMAT: beta-1,4-N-acetylmannosaminyltransferase | UDP-N-acetyl-D-mannosamine + Undecaprenyl diphospho N-acetyl-glucosamine <=> N-Acetyl-beta-D-mannosaminyl-1,4-N-acetyl-D- glucosaminyldiphosphoundecaprenol + H+ + UDP | cytosol | 2.4.1.187 | - | -
UAG2EMA: UDP-N-acetyl-D-glucosamine 2-epimerase (Hydrolysis) | H2O + UDP-N-acetyl-alpha-D-glucosamine(2-) <=> N-acetyl-D-mannosamine + H+ + UDP | cytosol | 3.2.1.183, 5.1.3.14, 5.1.3.7 | UIW_RS12675 or UIW_RS12710 | -
AMANK: N-Acetyl-D-Mannosamine Kinase | N-acetyl-D-mannosamine + ATP => N-acetyl-D-mannosamine 6-phosphate(2-) + ADP + H+ | cytosol | 2.7.1.60 | UIW_RS13090 | -
UAG4E: UDP-N-Acetylglucosamine 4-Epimerase | UDP-N-acetyl-alpha-D-glucosamine(2-) <=> UDP-N-acetyl-D-galactosamine(2-) | cytosol | 5.1.3.7 | UIW_RS07515 or UIW_RS12730 or UIW_RS08630 | -
UAGCVT_r: UDP-N-acetylglucosamine 1-carboxyvinyltransferase (EC 2.5.1.7) | Phosphoenolpyruvate + UDP-N-acetyl-alpha-D-glucosamine(2-) <=> phosphate + UDP-N-acetyl-3-O-(1-carboxyvinyl)-D-glucosamine | cytosol | 2.5.1.7 | UIW_RS06855 or UIW_RS13110 | -

Genes: UIW_RS11030, UIW_RS09690, UIW_RS13090, UIW_RS15505, 1158638.3.1143.peg, UIW_RS12675, UIW_RS12710, UIW_RS07515, UIW_RS12730, UIW_RS08630, UIW_RS06855, UIW_RS13110, 1158638.3.542_5_4.peg